Cardiolipin Biosynthesis CL(18:0/18:2(9Z,12Z)/18:2(9Z,12Z)/18:2(9Z,12Z)) (SMP0069680, PW070694)

Organism: Mus musculus
Category: Metabolic

Summary:
Cardiolipin (CL) is an important component of the inner mitochondrial membrane where it constitutes about 20% of the total lipid composition. It is essential for the optimal function of numerous enzymes that are involved in mitochondrial energy metabolism (Wikipedia). Cardiolipin biosynthesis occurs mainly in the mitochondria, but there also exists an alternative synthesis route for CDP-diacylglycerol that takes place in the endoplasmic reticulum. This second route may supplement this pathway. All membrane-localized enzymes are coloured dark green in the image. First, dihydroxyacetone phosphate (or glycerone phosphate) from glycolysis is used by the cytosolic enzyme glycerol-3-phosphate dehydrogenase [NAD(+)] to synthesize sn-glycerol 3-phosphate. Second, the mitochondrial outer membrane enzyme glycerol-3-phosphate acyltransferase esterifies an acyl-group to the sn-1 position of sn-glycerol 3-phosphate to form 1-acyl-sn-glycerol 3-phosphate (lysophosphatidic acid or LPA). Third, the enzyme 1-acyl-sn-glycerol-3-phosphate acyltransferase converts LPA into phosphatidic acid (PA or 1,2-diacyl-sn-glycerol 3-phosphate) by esterifying an acyl-group to the sn-2 position of the glycerol backbone. PA is then transferred to the inner mitochondrial membrane to continue cardiolipin synthesis. Fourth, magnesium-dependent phosphatidate cytidylyltransferase catalyzes the conversion of PA into CDP-diacylglycerol. Fifth, CDP-diacylglycerol--glycerol-3-phosphate 3-phosphatidyltransferase synthesizes phosphatidylglycerophosphate (PGP). Sixth, phosphatidylglycerophosphatase and protein-tyrosine phosphatase dephosphorylates PGP to form phosphatidylglycerol (PG). Last, cardiolipin synthase catalyzes the synthesis of cardiolipin by transferring a phosphatidyl group from a second CDP-diacylglycerol to PG. It requires a divalent metal cation cofactor.

Steps:
1. NADH + Dihydroxyacetone phosphate + Hydrogen Ion => NAD + Glycerol 3-phosphate; catalysed by Glycerol-3-phosphate dehydrogenase [NAD(+)], cytoplasmic (Gpd1)
2. Stearoyl-CoA + Glycerol 3-phosphate => Coenzyme A + LPA(18:0/0:0); catalysed by Glycerol-3-phosphate acyltransferase 1, mitochondrial (Gpam)
3. Linoleoyl-CoA + LPA(18:0/0:0) => Coenzyme A + PA(18:0/18:2(9Z,12Z)); catalysed by 1-acyl-sn-glycerol-3-phosphate acyltransferase epsilon (Agpat5)
4. Transport: PA(18:0/18:2(9Z,12Z)) [Mitochondrial Outer Membrane] => PA(18:0/18:2(9Z,12Z)) [Mitochondrial Inner Membrane]
5. Cytidine triphosphate + PA(18:0/18:2(9Z,12Z)) => CDP-DG(18:0/18:2(9Z,12Z)) + Pyrophosphate; catalysed by Phosphatidate cytidylyltransferase 2 (Cds2); EC 2.7.7.41
6. CDP-DG(18:0/18:2(9Z,12Z)) + Glycerol 3-phosphate => Cytidine monophosphate + PGP(18:0/18:2(9Z,12Z)); catalysed by CDP-diacylglycerol--glycerol-3-phosphate 3-phosphatidyltransferase, mitochondrial (Pgs1); EC 2.7.8.5
7. Water + PGP(18:0/18:2(9Z,12Z)) => PG(18:0/18:2(9Z,12Z)) + Phosphate; catalysed by Phosphatidylglycerophosphatase and protein-tyrosine phosphatase 1 (Ptpmt1)
8. PG(18:0/18:2(9Z,12Z)) + CDP-DG(18:2(9Z,12Z)/18:2(9Z,12Z)) => Cytidine monophosphate + CL(18:0/18:2(9Z,12Z)/18:2(9Z,12Z)/18:2(9Z,12Z)); catalysed by Cardiolipin synthase (CMP-forming) (Crls1)

Linked pathways:
Glycolysis via Dihydroxyacetone phosphate

Proteins:
Glycerol-3-phosphate acyltransferase 1, mitochondrial (Gpam, Q61586); Phosphatidylglycerophosphatase and protein-tyrosine phosphatase 1 (Ptpmt1, Q66GT5); CDP-diacylglycerol--glycerol-3-phosphate 3-phosphatidyltransferase, mitochondrial (Pgs1, Q8BHF7); Phosphatidate cytidylyltransferase 2 (Cds2, Q99L43); 1-acyl-sn-glycerol-3-phosphate acyltransferase epsilon (Agpat5, Q9D1E8); Cardiolipin synthase (CMP-forming) (Crls1, Q80ZM8); Glycerol-3-phosphate dehydrogenase [NAD(+)], cytoplasmic (Gpd1, P13707)

Metabolites:
CDP-DG(18:0/18:2(9Z,12Z)); CDP-DG(18:2(9Z,12Z)/18:2(9Z,12Z)); CL(18:0/18:2(9Z,12Z)/18:2(9Z,12Z)/18:2(9Z,12Z)); Coenzyme A; Cytidine monophosphate; Cytidine triphosphate; Dihydroxyacetone phosphate; Glycerol 3-phosphate; Hydrogen Ion; LPA(18:0/0:0); Linoleoyl-CoA; NAD; NADH; PA(18:0/18:2(9Z,12Z)); PG(18:0/18:2(9Z,12Z)); PGP(18:0/18:2(9Z,12Z)); Phosphate; Pyrophosphate; Stearoyl-CoA; Water